Vitamins and Cofactor Biosynthesis in Pseudomonas putida KT2440
Subsystem of KT2440-Final (SBRG/Pseudomonas_putida_GEMs), a genome-scale metabolic model of Pseudomonas putida KT2440. It holds 3 reactions and 3 genes.
The model file names no subsystems; reactions are grouped by the subsystem or pathway that their identifiers have in BiGG, VMH, KEGG or MetaCyc, so a group may be only a fragment of its pathway.

- Adenosyl-cobyric acid + 1-Aminopropan-2-ol + ATP -> Adenosyl cobinamide + ADP + H+ + Phosphate in the cytosol. adenosylcobinamide phosphate synthase (EC 6.3.1.10), encoded by cobC [PP_1676] and cobD [PP_1675].
- Adenosyl-cobyric acid + D-1-Aminopropan-2-ol O-phosphate + ATP -> Adenosyl cobinamide phosphate + ADP + H+ + Phosphate in the cytosol. adenosylcobinamide phosphate synthase (EC 6.3.1.10), encoded by cobC [PP_1676] and cobD [PP_1675].
- 2 Cob(II)yrinate a,c diamide + NADH -> 2 Cob(I)yrinate a,c diamide + H+ + NAD+ in the cytosol. cob II yrinic acid a c diamide reductase, encoded by bluB [PP_1674].

Genes: cobC, cobD, bluB